Organism: Mus musculus
Category: Metabolic

Summary
A triglyceride (TG, triacylglycerol, TAG, or triacylglyceride) is an ester derived from glycerol and three fatty acids. Triglycerides are the main constituents of body fat in humans and other animals, as well as vegetable fat. They are also present in the blood to enable the bidirectional transference of adipose fat and blood glucose from the liver, and are a major component of human skin oils (Wikipedia). De novo biosynthesis of triglycerides is also known as the phosphatidic acid pathway, and it is mainly associated with the liver and adipose tissue. All membrane-localized enzymes are coloured dark green in the image. First, dihydroxyacetone phosphate (or glycerone phosphate) from glycolysis is used by the cytosolic enzyme glycerol-3-phosphate dehydrogenase [NAD(+)] to synthesize sn-glycerol 3-phosphate. Second, the mitochondrial outer membrane enzyme glycerol-3-phosphate acyltransferase esterifies an acyl-group to the sn-1 position of sn-glycerol 3-phosphate to form 1-acyl-sn-glycerol 3-phosphate (lysophosphatidic acid or LPA). The next three steps are localized to the endoplasmic reticulum membrane. The enzyme 1-acyl-sn-glycerol-3-phosphate acyltransferase converts LPA into phosphatidic acid (1,2-diacyl-sn-glycerol 3-phosphate) by esterifying an acyl-group to the sn-2 position of the glycerol backbone. Next, magnesium-dependent phosphatidate phosphatase catalyzes the conversion of phosphatidic acid into diacylglycerol. Last, the enzyme diacylglycerol O-acyltransferase synthesizes triacylglycerol from diacylglycerol and a fatty acyl-CoA.

Proteins
Diacylglycerol O-acyltransferase 1 (Dgat1, Q9Z2A7); Glycerol-3-phosphate acyltransferase 1, mitochondrial (Gpam, Q61586); Phosphatidate phosphatase LPIN1 (Lpin1, Q91ZP3); 1-acyl-sn-glycerol-3-phosphate acyltransferase beta (Agpat2, Q8K3K7); Glycerol-3-phosphate dehydrogenase [NAD(+)], cytoplasmic (Gpd1, P13707)

Metabolites
Coenzyme A; DG(14:0/18:0/0:0); Dihydroxyacetone phosphate; Docosahexaenoyl-CoA; Glycerol 3-phosphate; Hydrogen Ion; LPA(14:0/0:0); NAD; NADH; PA(14:0/18:0); Phosphate; Stearoyl-CoA; TG(14:0/18:0/22:6(4Z,7Z,10Z,13Z,16Z,19Z)); Tetradecanoyl-CoA; Water

Steps
1. NADH + Dihydroxyacetone phosphate + Hydrogen Ion => NAD + Glycerol 3-phosphate; catalysed by Glycerol-3-phosphate dehydrogenase [NAD(+)], cytoplasmic (Gpd1)
2. Tetradecanoyl-CoA + Glycerol 3-phosphate => Coenzyme A + LPA(14:0/0:0); catalysed by Glycerol-3-phosphate acyltransferase 1, mitochondrial (Gpam)
3. Transport: LPA(14:0/0:0) [Mitochondrial Outer Membrane] => LPA(14:0/0:0) [Endoplasmic Reticulum Membrane]
4. Stearoyl-CoA + LPA(14:0/0:0) => Coenzyme A + PA(14:0/18:0); catalysed by 1-acyl-sn-glycerol-3-phosphate acyltransferase beta (Agpat2)
5. Water + PA(14:0/18:0) => DG(14:0/18:0/0:0) + Phosphate; catalysed by Phosphatidate phosphatase LPIN1 (Lpin1)
6. Docosahexaenoyl-CoA + DG(14:0/18:0/0:0) => Coenzyme A + TG(14:0/18:0/22:6(4Z,7Z,10Z,13Z,16Z,19Z)); catalysed by Diacylglycerol O-acyltransferase 1 (Dgat1)

Linked pathways
Glycolysis via Dihydroxyacetone phosphate

Pathway: De Novo Triacylglycerol Biosynthesis TG(14:0/18:0/22:6(4Z,7Z,10Z,13Z,16Z,19Z)) (SMP0064057, PW065067)